AGORA2 Staphylococcus aureus M1036: Phenylalanine metabolism
Organism: Staphylococcus aureus M1036
11 reactions and 11 genes.

- D-Erythrose 4-phosphate + H2O + Phosphoenolpyruvate -> 2-Dehydro-3-deoxy-D-arabino-heptonate 7-phosphate + phosphate in the cytosol. 3-deoxy-D-arabino-heptulosonate 7-phosphate synthetase (EC 4.1.2.15), encoded by U59_RS10960 and unknown genes.
- 2-Dehydro-3-deoxy-D-arabino-heptonate 7-phosphate -> 3-Dehydroquinate + phosphate in the cytosol. 3-dehydroquinate synthase (EC 4.2.3.4), encoded by U59_RS09310.
- 3-Dehydroquinate -> 3-Dehydroshikimate + H2O in the cytosol. 3-dehydroquinate dehydratase, irreversible (EC 4.2.1.10), encoded by U59_RS06270.
- 3-Dehydroshikimate + H+ + NADPH <-> NADP+ + Shikimate in the cytosol. shikimate dehydrogenase (EC 1.1.1.25), encoded by U59_RS10265.
- ATP + Shikimate -> ADP + H+ + Shikimate 5-phosphate in the cytosol. shikimate kinase (EC 2.7.1.71), encoded by 1158711.3.1146_1.peg.
- Phosphoenolpyruvate + Shikimate 5-phosphate <-> 5-O-(1-Carboxyvinyl)-3-phosphoshikimate + phosphate in the cytosol. 3-phosphoshikimate 1-carboxyvinyltransferase (EC 2.5.1.19), encoded by 1158711.3.1006_6.peg.
- 5-O-(1-Carboxyvinyl)-3-phosphoshikimate -> chorismate + phosphate in the cytosol. chorismate synthase (EC 4.2.3.5), encoded by 1158711.3.1008.peg.
- chorismate -> Prephenate in the cytosol. chorismate mutase (EC 5.4.99.5), encoded by 1158711.3.1344_10.peg.
- L-Arogenate + Oxaloacetate <-> L-aspartate + Prephenate in the cytosol. L-arogenate:2-oxoglutarate aminotransferase (EC 2.6.1.57), encoded by 1158711.3.1542_21.peg or 1158711.3.309_17.peg.
- H+ + Prephenate -> CO2 + H2O + keto-phenylpyruvate in the cytosol. prephenate dehydratase (EC 4.2.1.51), encoded by 1158711.3.1521_13.peg.
- 2-Oxoglutarate + L-phenylalanine <-> L-glutamate + keto-phenylpyruvate in the cytosol. Phenylalanine Transaminase (EC 2.6.1.1, 2.6.1.42, 2.6.1.5, 2.6.1.57, 2.6.1.58, 2.6.1.9), encoded by 1158711.3.1542_21.peg or 1158711.3.309_17.peg.

Genes: 1158711.3.1344_10.peg, 1158711.3.1008.peg, U59_RS10960, U59_RS09310, U59_RS06270, 1158711.3.1542_21.peg, 1158711.3.309_17.peg, 1158711.3.1521_13.peg, 1158711.3.1006_6.peg, U59_RS10265, 1158711.3.1146_1.peg